stigma estolide biosynthesis in Diaphorobacter nitroreducens
Subsystem of Diaphorobacter-nitroreducens (paromita98/RECONSTRUCTION-OF-GENOME-SCALE-METABOLIC-MODEL), a genome-scale metabolic model of Diaphorobacter nitroreducens. It holds 34 reactions.

1. Acyl-CoA:2-acyl-sn-glycerol-3-phosphate O-acyltransferase, EC 2.3.1.51
   Acyl-CoA + 2-Acyl-sn-glycerol 3-phosphate -> H+ + CoA + 1,2-diacyl-sn-glycerol 3-phosphate  (cytosol)

2. Acyl-CoA:sn-glycerol-3-phosphate 2-O-acyltransferase, EC 2.3.1.15
   Glycerol-3-phosphate + Acyl-CoA -> CoA + 2-Acyl-sn-glycerol 3-phosphate  (cytosol)

3. 1-tetradecanoyl-sn-glycerol 3-phosphate O-acyltransferase (n-C12:0), EC 2.3.1.51
   H+ + Dodecanoyl-ACP + 1-dodecanoyl-sn-glycerol 3-phosphate -> ACP + 1,2-didodecanoyl-sn-glycerol 3-phosphate  (cytosol)

4. 1-tetradecanoyl-sn-glycerol 3-phosphate O-acyltransferase (n-C14:0), EC 2.3.1.51
   H+ + Myristoyl-ACP + 1-tetradecanoyl-sn-glycerol 3-phosphate <-> ACP + 1,2-ditetradecanoyl-sn-glycerol 3-phosphate  (cytosol)

5. glycerol-3-phosphate acyltransferase (C14:0), EC 2.3.1.15
   Glycerol-3-phosphate + Myristoyl-ACP <-> ACP + 1-tetradecanoyl-sn-glycerol 3-phosphate  (cytosol)

6. myristoyl-1-acylglycerol-3-phosphate O-acyltransferase, EC 2.3.1.51
   H+ + Myristoyl-CoA + 1-tetradecanoyl-sn-glycerol 3-phosphate -> CoA + 1,2-ditetradecanoyl-sn-glycerol 3-phosphate  (cytosol)

7. 1-tetradec-7-enoyl-sn-glycerol 3-phosphate O-acyltransferase (n-C14:1), EC 2.3.1.51
   Tetradecenoyl-ACP + 1-tetradec-7-enoyl-sn-glycerol 3-phosphate -> ACP + 1,2-ditetradec-7-enoyl-sn-glycerol 3-phosphate  (cytosol)

8. 1-hexadecanoyl-sn-glycerol 3-phosphate O-acyltransferase (n-C16:0), EC 2.3.1.51
   Palmitoyl-ACP + 1-hexadecanoyl-sn-glycerol 3-phosphate -> ACP + 1,2-dihexadecanoyl-sn-glycerol 3-phosphate  (cytosol)

9. 1-hexadec-7-enoyl-sn-glycerol 3-phosphate O-acyltransferase (n-C16:1), EC 2.3.1.51
   Hexadecenoyl-ACP + 1-hexadec-9-enoyl-sn-glycerol 3-phosphate -> ACP + 1,2-dihexadec-9-enoyl-sn-glycerol 3-phosphate  (cytosol)

10. 1-octadecanoyl-sn-glycerol 3-phosphate O-acyltransferase (n-C18:0), EC 2.3.1.51
   H+ + Octadecanoyl-ACP + 1-octadecanoyl-sn-glycerol 3-phosphate -> ACP + 1,2-dioctadecanoyl-sn-glycerol 3-phosphate  (cytosol)

11. 1-octadec-7-enoyl-sn-glycerol 3-phosphate O-acyltransferase (n-C18:1), EC 2.3.1.51
   Octadecenoyl-ACP + 1-octadec-11-enoyl-sn-glycerol 3-phosphate -> ACP + 1,2-dioctadec-11-enoyl-sn-glycerol 3-phosphate  (cytosol)

12. glycerol-3-phosphate acyltransferase (C12:0), EC 2.3.1.15
   Glycerol-3-phosphate + Dodecanoyl-ACP -> ACP + 1-dodecanoyl-sn-glycerol 3-phosphate  (cytosol)

13. glycerol-3-phosphate acyltransferase (C14:1), EC 2.3.1.15
   H+ + Glycerol-3-phosphate + Tetradecenoyl-ACP -> ACP + 1-tetradec-7-enoyl-sn-glycerol 3-phosphate  (cytosol)

14. glycerol-3-phosphate acyltransferase (C16:0), EC 2.3.1.15
   H+ + Glycerol-3-phosphate + Palmitoyl-ACP -> ACP + 1-hexadecanoyl-sn-glycerol 3-phosphate  (cytosol)

15. glycerol-3-phosphate: acyl-coa acyltransferase (16:0), EC 2.3.1.15
   CoA + 1-hexadecanoyl-sn-glycerol 3-phosphate -> H+ + Glycerol-3-phosphate + Palmitoyl-CoA  (cytosol)

16. glycerol-3-phosphate acyltransferase (C16:1), EC 2.3.1.15
   H+ + Glycerol-3-phosphate + Hexadecenoyl-ACP -> ACP + 1-hexadec-9-enoyl-sn-glycerol 3-phosphate  (cytosol)

17. glycerol-3-phosphate acyltransferase (C18:0), EC 2.3.1.15
   Glycerol-3-phosphate + Octadecanoyl-ACP -> ACP + 1-octadecanoyl-sn-glycerol 3-phosphate  (cytosol)

18. stearoyl-1-acylglycerol-3-phosphate O-acyltransferase, EC 2.3.1.51
   H+ + strcoa + 1-octadecanoyl-sn-glycerol 3-phosphate -> CoA + 1,2-dioctadecanoyl-sn-glycerol 3-phosphate  (cytosol)

19. glycerol-3-phosphate acyltransferase (C18:1), EC 2.3.1.15
   H+ + Glycerol-3-phosphate + Octadecenoyl-ACP -> ACP + 1-octadec-11-enoyl-sn-glycerol 3-phosphate  (cytosol)

20. myristoyl-glycerol-3-phosphate O-acyltransferase, EC 2.3.1.15
   Glycerol-3-phosphate + Myristoyl-CoA -> CoA + 1-tetradecanoyl-sn-glycerol 3-phosphate  (cytosol)

21. acyl-CoA:sn-glycerol-3-phosphate 1-O-acyltransferase, EC 2.3.1.15
   Glycerol-3-phosphate + strcoa -> CoA + 1-octadecanoyl-sn-glycerol 3-phosphate  (cytosol)

22. isoheptadecanoyl-glycerol-3-phosphate O-acyltransferase, EC 2.3.1.15
   Glycerol-3-phosphate + fa11coa -> CoA + 1-isoheptadecanoyl-sn-glycerol 3-phosphate  (cytosol)

23. isoheptadecanoyl-1-acylglycerol-3-phosphate O-acyltransferase, EC 2.3.1.51
   fa11coa + 1-isoheptadecanoyl-sn-glycerol 3-phosphate -> H+ + CoA + 1,2-diisoheptadecanoyl-sn-glycerol 3-phosphate  (cytosol)

24. anteisoheptadecanoyl-glycerol-3-phosphate O-acyltransferase, EC 2.3.1.15
   Glycerol-3-phosphate + fa12coa -> CoA + 1-anteisoheptadecanoyl-sn-glycerol 3-phosphate  (cytosol)

25. anteisoheptadecanoyl-1-acylglycerol-3-phosphate O-acyltransferase, EC 2.3.1.51
   fa12coa + 1-anteisoheptadecanoyl-sn-glycerol 3-phosphate -> H+ + CoA + 1,2-dianteisoheptadecanoyl-sn-glycerol 3-phosphate  (cytosol)

26. isotetradecanoyl-glycerol-3-phosphate O-acyltransferase, EC 2.3.1.15
   Glycerol-3-phosphate + fa1coa -> CoA + 1-isotetradecanoyl-sn-glycerol 3-phosphate  (cytosol)

27. isotetradecanoyl-1-acylglycerol-3-phosphate O-acyltransferase, EC 2.3.1.51
   fa1coa + 1-isotetradecanoyl-sn-glycerol 3-phosphate -> H+ + CoA + 1,2-diisotetradecanoyl-sn-glycerol 3-phosphate  (cytosol)

28. isopentadecanoyl-glycerol-3-phosphate O-acyltransferase, EC 2.3.1.15
   Glycerol-3-phosphate + fa3coa -> CoA + 1-isopentadecanoyl-sn-glycerol 3-phosphate  (cytosol)

29. isopentadecanoyl-1-acylglycerol-3-phosphate O-acyltransferase, EC 2.3.1.51
   fa3coa + 1-isopentadecanoyl-sn-glycerol 3-phosphate -> H+ + CoA + 1,2-diisopentadecanoyl-sn-glycerol 3-phosphate  (cytosol)

30. anteisopentadecanoyl-glycerol-3-phosphate O-acyltransferase, EC 2.3.1.15
   Glycerol-3-phosphate + fa4coa -> CoA + 1-anteisopentadecanoyl-sn-glycerol 3-phosphate  (cytosol)

31. anteisopentadecanoyl-1-acylglycerol-3-phosphate O-acyltransferase, EC 2.3.1.51
   fa4coa + 1-anteisopentadecanoyl-sn-glycerol 3-phosphate -> H+ + CoA + 1,2-dianteisopentadecanoyl-sn-glycerol 3-phosphate  (cytosol)

32. isohexadecanoyl-glycerol-3-phosphate O-acyltransferase, EC 2.3.1.15
   Glycerol-3-phosphate + fa6coa -> CoA + 1-isohexadecanoyl-sn-glycerol 3-phosphate  (cytosol)

33. isohexadecanoyl-1-acylglycerol-3-phosphate O-acyltransferase, EC 2.3.1.51
   fa6coa + 1-isohexadecanoyl-sn-glycerol 3-phosphate -> H+ + CoA + 1,2-diisohexadecanoyl-sn-glycerol 3-phosphate  (cytosol)

34. palmitoyl-1-acylglycerol-3-phosphate O-acyltransferase, EC 2.3.1.51
   Palmitoyl-CoA + 1-hexadecanoyl-sn-glycerol 3-phosphate -> CoA + 1,2-dihexadecanoyl-sn-glycerol 3-phosphate  (cytosol)